Other Amino Acid Metabolism in an organism or community that the file does not name
Subsystem of SRR9274600.asm1 (Gibbons-Lab/2021_microbiome_course_data), a genome-scale metabolic model of an organism or community that the file does not name. It holds 3 reactions and 2 genes.
The model file names no subsystems; reactions are grouped by the subsystem or pathway that their identifiers have in BiGG, VMH, KEGG or MetaCyc, so a group may be only a fragment of its pathway.

reaction | equation | compartment | EC | gene rule | PMID
Amidase | Acetamide + H2O → Acetate + Ammonium | cytosol | 3.5.1.4 | k141_185_2 | -
Choline dehydrogenase | Choline + NAD+ → Betaine aldehyde + H+ + NADH | cytosol | 1.1.1.1 | k141_62_46 | -
NH4OH dissociation | H+ + Ammonium hydroxide ⇌ H2O + Ammonium | cytosol | - | - | -